Reactions with no subsystem in an organism or community that the file does not name (part 3 of 9)
Subsystem of allWorkspace (diCenzo-Lab/011_2023_Soybean_FBA), a genome-scale metabolic model of an organism or community that the file does not name. It holds 1469 reactions and 5195 genes.

reaction | equation | compartment | EC | gene rule | PMID
Root R HYPOXANPRIBOSYLTRAN-RXN c | Root_MNXM11 + Root_MNXM125 => Root_MNXM213 + Root_MNXM91 | cytosol | - | Root_GN7V-46076 or Root_GN7V-51207 | -
Root R RXN-7682 c | Root_MNXM213 + Root_MNXM2 + Root_MNXM8 => Root_MNXM10 + Root_MNXM174 + Root_MNXM1 | cytosol | - | Root_GN7V-50741 or Root_GN7V-55842 | -
Root R 1.5.1.20-RXN c | Root_MNXM10 + Root_MNXM183 + Root_MNXM1 => Root_MNXM318 + Root_MNXM8 | cytosol | - | Root_GN7V-52161 or Root_GN7V-63761 | -
Root R 1.1.1.255-RXN c | Root_MNXM615 + Root_MNXM8 => Root_MNXM10 + Root_MNXM1 + Root_MNXM2097 | cytosol | - | - | -
Root R GAPOXNPHOSPHN-RXN c | Root_MNXM74 + Root_MNXM8 + Root_MNXM9 <=> Root_MNXM10 + Root_MNXM1 + Root_MNXM261 | cytosol | - | Root_GN7V-46171 or Root_GN7V-44444 or Root_GN7V-54075 or Root_GN7V-57445 or Root_GN7V-53553 or Root_GN7V-66521 or Root_GN7V-45370 or Root_GN7V-47655 or Root_GN7V-49632 or Root_GN7V-51082 or Root_GN7V-51273 or Root_GN7V-56340 or Root_GN7V-58526 or Root_GN7V-58711 or Root_GN7V-59014 or Root_GN7V-60975 | -
Root R PYRROLINECARBREDUCT-RXN-NAD c | Root_MNXM10 + Root_MNXM1617 + 2 Root_MNXM1 => Root_MNXM114 + Root_MNXM8 | cytosol | - | Root_GN7V-47126 or Root_GN7V-56268 | -
Root R PROLINE--TRNA-LIGASE-RXN c | Root_MNXM114 + Root_MNXM1 + Root_MNXM3 + Root_MNXM90667 => Root_MNXM11 + Root_MNXM14 + Root_MNXM167416 | cytosol | - | Root_GN7V-65681 or Root_GN7V-66667 or Root_GN7V-66917 or Root_GN7V-40866 or Root_GN7V-42689 or Root_GN7V-48222 or Root_GN7V-48878 or Root_GN7V-62121 | -
Root R INORGPYROPHOSPHAT-RXN c | Root_MNXM11 + Root_MNXM2 => Root_MNXM1 + 2 Root_MNXM9 | cytosol | - | Root_GN7V-46444 or Root_GN7V-49466 or Root_GN7V-46090 or Root_GN7V-64113 or Root_GN7V-62885 or Root_GN7V-45335 or Root_GN7V-56475 or Root_GN7V-59272 or Root_GN7V-47792 or Root_GN7V-47565 or Root_GN7V-47076 or Root_GN7V-53102 or Root_GN7V-53619 or Root_GN7V-65081 or Root_GN7V-65632 or Root_GN7V-66359 or Root_GN7V-41666 or Root_GN7V-42119 or Root_GN7V-43763 or Root_GN7V-45923 or Root_GN7V-49114 or Root_GN7V-49735 or Root_GN7V-50412 or Root_GN7V-51924 or Root_GN7V-52041 or Root_GN7V-52653 or Root_GN7V-52861 or Root_GN7V-54500 or Root_GN7V-55259 or Root_GN7V-55782 or Root_GN7V-56148 or Root_GN7V-56190 or Root_GN7V-56434 or Root_GN7V-58080 or Root_GN7V-59401 or Root_GN7V-59535 or Root_GN7V-60217 or Root_GN7V-60448 or Root_GN7V-60665 or Root_GN7V-61407 or Root_GN7V-63272 or Root_GN7V-64459 | -
Root R 1.14.13.36-RXN c | Root_MNXM1 + Root_MNXM2870 + Root_MNXM4 + Root_MNXM6 => Root_MNXM1546 + Root_MNXM2 + Root_MNXM5 | cytosol | - | Root_GN7V-41511 | -
Root R RXN-2622 c | Root_MNXM12 + Root_MNXM1546 => Root_MNXM443 + Root_MNXM474 | cytosol | - | Root_GN7V-64351 or Root_GN7V-53575 or Root_GN7V-64695 or Root_GN7V-65366 or Root_GN7V-65445 or Root_GN7V-65910 | -
Root R CAFFEOYL-COA-O-METHYLTRANSFERASE-RXN c | Root_MNXM16 + Root_MNXM443 => Root_MNXM19 + Root_MNXM1 + Root_MNXM406 | cytosol | - | Root_GN7V-62489 or Root_GN7V-66006 or Root_GN7V-43417 or Root_GN7V-44088 or Root_GN7V-49716 or Root_GN7V-55094 or Root_GN7V-55471 or Root_GN7V-56146 or Root_GN7V-56670 or Root_GN7V-58831 or Root_GN7V-60969 or Root_GN7V-61761 or Root_GN7V-62361 or Root_GN7V-63765 | -
Root R ADENOSYLHOMOCYSTEINASE-RXN c | Root_MNXM19 + Root_MNXM2 => Root_MNXM123 + Root_MNXM212 | cytosol | - | Root_GN7V-42379 or Root_GN7V-46403 or Root_GN7V-58820 or Root_GN7V-62324 | -
Root R ADENOSINE-KINASE-RXN c | Root_MNXM212 + Root_MNXM3 => Root_MNXM14 + Root_MNXM1 + Root_MNXM7 | cytosol | - | Root_GN7V-66442 or Root_GN7V-49849 or Root_GN7V-51287 or Root_GN7V-51617 or Root_GN7V-52350 or Root_GN7V-53943 | -
Root R ADENYL-KIN-RXN c | Root_MNXM14 + Root_MNXM3 => 2 Root_MNXM7 | cytosol | - | Root_GN7V-66511 or Root_GN7V-42186 or Root_GN7V-42576 or Root_GN7V-43034 or Root_GN7V-43101 or Root_GN7V-43222 or Root_GN7V-45076 or Root_GN7V-46322 or Root_GN7V-46627 or Root_GN7V-47378 or Root_GN7V-47649 or Root_GN7V-47889 or Root_GN7V-56104 or Root_GN7V-58443 or Root_GN7V-58456 or Root_GN7V-60018 or Root_GN7V-62314 or Root_GN7V-63430 or Root_GN7V-63706 or Root_GN7V-64152 | -
Root R DADPKIN-RXN c | Root_MNXM374 + Root_MNXM3 <=> Root_MNXM286 + Root_MNXM7 | cytosol | - | Root_GN7V-45814 or Root_GN7V-63860 | -
Root R BiomassRoot | 36.5521 Root_MNXM105 + 24.8148 Root_MNXM108 + 25.4945 Root_MNXM10916 + 9.98991 Root_MNXM114 + 73.1291 Root_MNXM118 + 1.89973 Root_MNXM121 + 29.7473 Root_MNXM127 + 25.756 Root_MNXM131 + 20.3366 Root_MNXM140 + 224.364 Root_MNXM1425 + 40.5179 Root_MNXM142 + 681.77 Root_MNXM1542 + 48.6961 Root_MNXM162942 + 47.9047 Root_MNXM162943 + 23.9382 Root_MNXM162944 + 0.243643 Root_MNXM163775 + 28.3815 Root_MNXM164670 + 120.018 Root_MNXM164671 + 26.9478 Root_MNXM16648 + 10.92 Root_MNXM16649 + 16.0322 Root_MNXM16655 + 36.5117 Root_MNXM167414 + 36.7461 Root_MNXM167416 + 29.8354 Root_MNXM167417 + 0.188491 Root_MNXM167418 + 37.0417 Root_MNXM167419 + 4.43973 Root_MNXM167 + 51.9526 Root_MNXM192 + 12.4967 Root_MNXM199 + 8.06783 Root_MNXM231 + 30.3845 Root_MNXM236 + 5.95322 Root_MNXM25 + 1066.36 Root_MNXM284 + 45.9482 Root_MNXM2865 + 10.2585 Root_MNXM286 + 18.2 Root_MNXM293 + 33.4682 Root_MNXM2944 + 6.15095 Root_MNXM29 + 2227.82 Root_MNXM2 + 29.7473 Root_MNXM306 + 142.759 Root_MNXM32 + 6.28749 Root_MNXM344 + 6.28749 Root_MNXM360 + 102.342 Root_MNXM390 + 10.2585 Root_MNXM394 + 1.89973 Root_MNXM3 + 45.6342 Root_MNXM42 + 1492.16 Root_MNXM4897 + 1.89973 Root_MNXM51 + 50.4591 Root_MNXM53 + 41.7734 Root_MNXM55 + 3.45466 Root_MNXM61 + 250.408 Root_MNXM655 + 152.149 Root_MNXM722712 + 38.0022 Root_MNXM722719 + 21.3099 Root_MNXM76 + 6.71812 Root_MNXM78 + 60.3337 Root_MNXM82 + 36.2519 Root_MNXM8390 + 354.311 Root_MNXM880 + 82.6808 Root_MNXM89557 + 35.0128 Root_MNXM89803 + 1.88307 Root_MNXM90012 + 75.8243 Root_MNXM93 + 3.976 Root_MNXM97 + 120.057 Root_MNXM98 + 23.6161 Root_UDP-GLUCOSE => Root_BiomassRoot + 10.92 Root_MET-tRNAs + 40.691 Root_MNXM11 + 1.88307 Root_MNXM162355 + 1340.38 Root_MNXM17 + 1009.88 Root_MNXM1 + 284.697 Root_MNXM30 + 0.899732 Root_MNXM63 + 25.4945 Root_MNXM71 + 48.6961 Root_MNXM89576 + 47.9047 Root_MNXM90340 + 0.243643 Root_MNXM90665 + 36.7461 Root_MNXM90667 + 16.0322 Root_MNXM90668 + 36.5117 Root_MNXM90752 + 23.9382 Root_MNXM90753 + 0.188491 Root_MNXM90755 + 26.9478 Root_MNXM90879 + 36.2519 Root_MNXM90880 + 120.018 Root_MNXM90881 + 29.8354 Root_MNXM90883 + 37.0417 Root_MNXM90885 + 28.3815 Root_MNXM90886 + 35.0128 Root_MNXM91028 | cytosol | - | - | -
Root R METHIONINE--TRNA-LIGASE-RXN c | Root_MET-tRNAs + Root_MNXM1 + Root_MNXM3 + Root_MNXM61 => Root_MNXM11 + Root_MNXM14 + Root_MNXM16649 | cytosol | - | Root_GN7V-44635 or Root_GN7V-55823 or Root_GN7V-43044 or Root_GN7V-55328 or Root_GN7V-57675 or Root_GN7V-61768 or Root_GN7V-63746 | -
Root R AMP-DEAMINASE-RXN c | Root_MNXM14 + Root_MNXM1 + Root_MNXM2 => Root_MNXM125 + Root_MNXM15 | cytosol | - | Root_GN7V-42770 or Root_GN7V-43779 or Root_GN7V-50643 or Root_GN7V-56224 or Root_GN7V-56329 or Root_GN7V-59325 or Root_GN7V-60614 | -
Root R IMP-DEHYDROG-RXN c | Root_MNXM125 + Root_MNXM2 + Root_MNXM8 => Root_MNXM10 + Root_MNXM1 + Root_MNXM298 | cytosol | - | Root_GN7V-49813 or Root_GN7V-59130 | -
Root R RXN-10745-NAD c | Root_MNXM10 + Root_MNXM1 + Root_MNXM4 => Root_MNXM22 + Root_MNXM8 | cytosol | - | Root_GN7V-65412 or Root_GN7V-40491 or Root_GN7V-41966 or Root_GN7V-45885 or Root_GN7V-48192 or Root_GN7V-49317 or Root_GN7V-50188 or Root_GN7V-50569 or Root_GN7V-50851 or Root_GN7V-51779 or Root_GN7V-52398 or Root_GN7V-54261 or Root_GN7V-56857 or Root_GN7V-57414 or Root_GN7V-60306 or Root_GN7V-60887 or Root_GN7V-62266 or Root_GN7V-62557 | -
Root R RXN-12440 c | Root_MNXM129 + Root_MNXM1 + Root_MNXM22 => Root_MNXM250 + 2 Root_MNXM2 | cytosol | - | Root_GN7V-51371 or Root_GN7V-66646 or Root_GN7V-67004 or Root_GN7V-66229 or Root_GN7V-64993 or Root_GN7V-57833 or Root_GN7V-51428 or Root_GN7V-51969 or Root_GN7V-41889 or Root_GN7V-53242 or Root_GN7V-46867 or Root_GN7V-66899 or Root_GN7V-61834 or Root_GN7V-41364 or Root_GN7V-44035 or Root_GN7V-59729 or Root_GN7V-63811 or Root_GN7V-56637 | -
Root R 1.8.5.1-RXN c | Root_MNXM250 + 2 Root_MNXM57 => Root_MNXM129 + Root_MNXM151 + Root_MNXM1 | cytosol | - | Root_GN7V-48942 or Root_GN7V-52337 or Root_GN7V-63623 or Root_GN7V-64803 or Root_GN7V-65178 or Root_GN7V-65483 or Root_GN7V-65850 or Root_GN7V-65899 or Root_GN7V-66048 or Root_GN7V-66098 or Root_GN7V-66117 or Root_GN7V-66372 or Root_GN7V-66404 or Root_GN7V-66953 or Root_GN7V-67173 or Root_GN7V-63573 | -
Root R RXN-15598 c | Root_IRON(III) + Root_MNXM129 => Root_IRON(II) + Root_MNXM1844 | cytosol | - | Root_GN7V-64707 or Root_GN7V-64928 or Root_GN7V-65229 or Root_GN7V-65497 or Root_GN7V-65854 or Root_GN7V-65857 or Root_GN7V-66020 or Root_GN7V-66801 or Root_GN7V-67016 or Root_GN7V-67167 or Root_GN7V-67188 | -
Root R RXN-12541 c | 2 Root_IRON(II) + 2 Root_MNXM4 => 2 Root_IRON(III) + 2 Root_MNXM330 | cytosol | - | - | -
Root R SUPEROX-DISMUT-RXN c | 2 Root_MNXM1 + 2 Root_MNXM330 => Root_MNXM22 + Root_MNXM4 | cytosol | - | Root_GN7V-44609 or Root_GN7V-45494 or Root_GN7V-46596 or Root_GN7V-47450 or Root_GN7V-48220 or Root_GN7V-53680 or Root_GN7V-56310 or Root_GN7V-56419 or Root_GN7V-58175 or Root_GN7V-59212 or Root_GN7V-60028 or Root_GN7V-60793 or Root_GN7V-63353 | -
Root R RXN-3521 c | 2 Root_MNXM129 + 2 Root_MNXM1 + Root_MNXM22 => 2 Root_MNXM1844 + 2 Root_MNXM2 | cytosol | - | Root_GN7V-64993 or Root_GN7V-66229 or Root_GN7V-66646 or Root_GN7V-66899 or Root_GN7V-67004 or Root_GN7V-41364 or Root_GN7V-41889 or Root_GN7V-44035 or Root_GN7V-46867 or Root_GN7V-51371 or Root_GN7V-51428 or Root_GN7V-51969 or Root_GN7V-53242 or Root_GN7V-56637 or Root_GN7V-57833 or Root_GN7V-59729 or Root_GN7V-61834 or Root_GN7V-63811 | -
Root R RXN-3522 c | 2 Root_MNXM1844 + Root_MNXM6 => 2 Root_MNXM129 + Root_MNXM1 + Root_MNXM5 | cytosol | - | Root_GN7V-44811 or Root_GN7V-50498 | -
Root R RXN-3541 c | 4 Root_MNXM129 + 4 Root_MNXM1 + Root_MNXM4 => 4 Root_MNXM1844 + 2 Root_MNXM2 | cytosol | - | Root_GN7V-57447 or Root_GN7V-64865 or Root_GN7V-65132 or Root_GN7V-65763 or Root_GN7V-67081 or Root_GN7V-41165 or Root_GN7V-43327 or Root_GN7V-44413 or Root_GN7V-44943 or Root_GN7V-46078 or Root_GN7V-46284 or Root_GN7V-46719 or Root_GN7V-46888 or Root_GN7V-47961 or Root_GN7V-48323 or Root_GN7V-50015 or Root_GN7V-50126 or Root_GN7V-50339 or Root_GN7V-50827 or Root_GN7V-51494 or Root_GN7V-54886 or Root_GN7V-56941 or Root_GN7V-57451 or Root_GN7V-58255 or Root_GN7V-58366 or Root_GN7V-58802 or Root_GN7V-59112 or Root_GN7V-59662 or Root_GN7V-60330 or Root_GN7V-61726 or Root_GN7V-62304 | -
TRS_WATER | Root_MNXM2 => Leave_MNXM2 | cytosol | - | - | -
Leave R MYO-INOSITOL-1OR-4-MONOPHOSPHATASE-RXN c | Leave_MNXM2 + Leave_MNXM540 => Leave_MNXM127 + Leave_MNXM9 | cytosol | - | Leave_GN7V-62723 or Leave_GN7V-47104 or Leave_GN7V-55181 or Leave_GN7V-60803 or Leave_GN7V-41122 or Leave_GN7V-57272 | -
Leave R NADPYROPHOSPHAT-RXN c | Leave_MNXM2 + Leave_MNXM8 => Leave_MNXM14 + 2 Leave_MNXM1 + Leave_MNXM355 | cytosol | - | Leave_GN7V-43267 or Leave_GN7V-64801 or Leave_GN7V-65185 or Leave_GN7V-65201 or Leave_GN7V-66322 or Leave_GN7V-66737 or Leave_GN7V-66864 or Leave_GN7V-66881 or Leave_GN7V-66905 or Leave_GN7V-41469 or Leave_GN7V-42032 or Leave_GN7V-42049 or Leave_GN7V-42526 or Leave_GN7V-42929 or Leave_GN7V-43389 or Leave_GN7V-44283 or Leave_GN7V-44671 or Leave_GN7V-44698 or Leave_GN7V-48534 or Leave_GN7V-49658 or Leave_GN7V-49923 or Leave_GN7V-51401 or Leave_GN7V-51997 or Leave_GN7V-53226 or Leave_GN7V-53947 or Leave_GN7V-55222 or Leave_GN7V-55516 or Leave_GN7V-55631 or Leave_GN7V-55724 or Leave_GN7V-55761 or Leave_GN7V-56122 or Leave_GN7V-56133 or Leave_GN7V-57343 or Leave_GN7V-57560 or Leave_GN7V-58090 or Leave_GN7V-58403 or Leave_GN7V-59684 or Leave_GN7V-60786 or Leave_GN7V-60814 or Leave_GN7V-62248 | -
Leave R PHOSPHOENOLPYRUVATE-PHOSPHATASE-RXN c | Leave_MNXM2 + Leave_MNXM73 => Leave_MNXM23 + Leave_MNXM9 | cytosol | - | Leave_GN7V-49321 or Leave_GN7V-43544 or Leave_GN7V-42958 or Leave_GN7V-42150 or Leave_GN7V-46716 or Leave_GN7V-58640 | -
Leave R RXN-13072 c | Leave_MNXM2 + Leave_MNXM575 => Leave_MNXM15 + Leave_MNXM20 | cytosol | - | - | -
Leave R 2-AMINOADIPATE-AMINOTRANSFERASE-RXN c | Leave_MNXM20 + Leave_MNXM268 => Leave_MNXM263 + Leave_MNXM89557 | cytosol | - | - | -
Leave R RXN-14220 c | Leave_MNXM2 + Leave_MNXM572 => Leave_MNXM1 + Leave_MNXM234 + Leave_MNXM9 | cytosol | - | - | -
Leave R RXN-14455 c | Leave_MNXM2 + Leave_MNXM3 => Leave_MNXM1 + Leave_MNXM7 + Leave_MNXM9 | cytosol | - | Leave_GN7V-64328 or Leave_GN7V-63763 or Leave_GN7V-59912 or Leave_GN7V-41546 or Leave_GN7V-57903 or Leave_GN7V-59410 or Leave_GN7V-43329 or Leave_GN7V-44929 or Leave_GN7V-43906 or Leave_GN7V-57721 or Leave_GN7V-48088 | -
Leave R RXN-1461 c | Leave_MNXM167 + Leave_MNXM2 => Leave_MNXM1542 + Leave_MNXM99 | cytosol | - | Leave_GN7V-64654 or Leave_GN7V-64800 or Leave_GN7V-65382 or Leave_GN7V-65484 or Leave_GN7V-65620 or Leave_GN7V-65687 or Leave_GN7V-66198 or Leave_GN7V-66205 or Leave_GN7V-66635 or Leave_GN7V-66689 | -
Leave R FRUCTOKINASE-RXN c | Leave_MNXM1542 + Leave_MNXM3 => Leave_MNXM1 + Leave_MNXM7 + Leave_MNXM89621 | cytosol | - | Leave_GN7V-43253 or Leave_GN7V-57088 or Leave_GN7V-49822 or Leave_GN7V-41644 or Leave_GN7V-48590 or Leave_GN7V-64116 or Leave_GN7V-49301 or Leave_GN7V-53562 or Leave_GN7V-41806 or Leave_GN7V-42255 or Leave_GN7V-52535 or Leave_GN7V-65154 or Leave_GN7V-66647 or Leave_GN7V-42008 or Leave_GN7V-42034 or Leave_GN7V-43016 or Leave_GN7V-44554 or Leave_GN7V-44804 or Leave_GN7V-46338 or Leave_GN7V-48779 or Leave_GN7V-51426 or Leave_GN7V-54580 or Leave_GN7V-55152 or Leave_GN7V-56351 or Leave_GN7V-56680 or Leave_GN7V-56901 or Leave_GN7V-57910 or Leave_GN7V-57998 or Leave_GN7V-59246 or Leave_GN7V-62134 or Leave_GN7V-63455 | -
Leave R MANNPISOM-RXN c | Leave_MNXM90447 <=> Leave_MNXM89621 | cytosol | - | Leave_GN7V-44271 or Leave_GN7V-50314 or Leave_GN7V-50721 or Leave_GN7V-62188 | -
Leave R PGLUCISOM-RXN c | Leave_MNXM508 <=> Leave_MNXM89621 | cytosol | - | Leave_GN7V-56508 or Leave_GN7V-49500 or Leave_GN7V-43227 or Leave_GN7V-59974 or Leave_GN7V-47550 | -
Leave R SUCROSE-PHOSPHATE-SYNTHASE-RXN c | Leave_MNXM722710 + Leave_MNXM89621 => Leave_MNXM1004 + Leave_MNXM17 + Leave_MNXM1 | cytosol | - | Leave_GN7V-41025 or Leave_GN7V-49679 or Leave_GN7V-51859 or Leave_GN7V-55512 or Leave_GN7V-56420 or Leave_GN7V-58914 or Leave_GN7V-60332 | -
Leave R SUCROSE-PHOSPHATASE-RXN c | Leave_MNXM1004 + Leave_MNXM2 => Leave_MNXM167 + Leave_MNXM9 | cytosol | - | Leave_GN7V-42351 or Leave_GN7V-49921 or Leave_GN7V-57854 | -
TSR_SUCROSE | Leave_MNXM167 + 0.25 Leave_MNXM3 + 0.25 Root_MNXM3 => 0.25 Leave_MNXM1 + 0.25 Leave_MNXM7 + 0.25 Leave_MNXM9 + Root_MNXM167 + 0.25 Root_MNXM1 + 0.25 Root_MNXM7 + 0.25 Root_MNXM9 | cytosol | - | - | -
Root R 2.4.1.82-RXN c | Root_MNXM167 + Root_MNXM878 => Root_MNXM127 + Root_MNXM621 | cytosol | - | Root_GN7V-44713 or Root_GN7V-56735 or Root_GN7V-58657 or Root_GN7V-54089 or Root_GN7V-56545 or Root_GN7V-55550 or Root_GN7V-48268 or Root_GN7V-53410 or Root_GN7V-48532 or Root_GN7V-53469 or Root_GN7V-52423 or Root_GN7V-60720 or Root_GN7V-58740 | -
Root R 2.4.1.123-RXN c | Root_MNXM127 + Root_MNXM89795 => Root_MNXM17 + Root_MNXM1 + Root_MNXM878 | cytosol | - | Root_GN7V-41491 or Root_GN7V-54639 or Root_GN7V-56099 or Root_GN7V-57058 or Root_GN7V-58483 or Root_GN7V-62267 or Root_G-9692 | -
Root R SUCROSE-SYNTHASE-RXN c | Root_MNXM175 + Root_UDP-GLUCOSE <=> Root_MNXM167 + Root_MNXM17 + Root_MNXM1 | cytosol | - | Root_GN7V-40536 or Root_GN7V-45788 or Root_GN7V-52256 or Root_GN7V-53194 or Root_GN7V-56389 or Root_GN7V-58245 or Root_GN7V-60190 or Root_GN7V-60612 or Root_GN7V-60904 | -
Root R RXN-1461 c | Root_MNXM167 + Root_MNXM2 => Root_MNXM1542 + Root_MNXM99 | cytosol | - | Root_GN7V-64654 or Root_GN7V-64800 or Root_GN7V-65382 or Root_GN7V-65484 or Root_GN7V-65620 or Root_GN7V-65687 or Root_GN7V-66198 or Root_GN7V-66205 or Root_GN7V-66635 or Root_GN7V-66689 | -
Root R FRUCTOKINASE-RXN c | Root_MNXM1542 + Root_MNXM3 => Root_MNXM1 + Root_MNXM7 + Root_MNXM89621 | cytosol | - | Root_GN7V-43253 or Root_GN7V-57088 or Root_GN7V-49822 or Root_GN7V-41644 or Root_GN7V-48590 or Root_GN7V-64116 or Root_GN7V-49301 or Root_GN7V-53562 or Root_GN7V-41806 or Root_GN7V-42255 or Root_GN7V-52535 or Root_GN7V-65154 or Root_GN7V-66647 or Root_GN7V-42008 or Root_GN7V-42034 or Root_GN7V-43016 or Root_GN7V-44554 or Root_GN7V-44804 or Root_GN7V-46338 or Root_GN7V-48779 or Root_GN7V-51426 or Root_GN7V-54580 or Root_GN7V-55152 or Root_GN7V-56351 or Root_GN7V-56680 or Root_GN7V-56901 or Root_GN7V-57910 or Root_GN7V-57998 or Root_GN7V-59246 or Root_GN7V-62134 or Root_GN7V-63455 | -
Root R 1.5.1.8-RXN c | Root_MNXM1 + Root_MNXM20 + Root_MNXM6 + Root_MNXM78 => Root_MNXM2 + Root_MNXM384 + Root_MNXM5 | cytosol | - | Root_GN7V-48641 or Root_GN7V-59155 | -
Root R 1.5.1.9-RXN c | Root_MNXM2 + Root_MNXM384 + Root_MNXM8 => Root_MNXM10 + Root_MNXM1 + Root_MNXM89557 + Root_MNXM89905 | cytosol | - | Root_GN7V-48641 or Root_GN7V-59155 | -
Root R RXN-12754 c | Root_MNXM10 + Root_MNXM2 => Root_MNXM5377 | cytosol | - | - | -
Root R RXN-12752 c | Root_MNXM5377 <=> Root_MNXM1964 | cytosol | - | Root_GN7V-51722 or Root_GN7V-65459 | -
Root R 4.2.1.93-RXN c | Root_MNXM1964 + Root_MNXM3 => Root_MNXM10 + Root_MNXM1 + Root_MNXM7 + Root_MNXM9 | cytosol | - | Root_GN7V-65869 or Root_GN7V-65879 | -
Root R RXN0-5330-(NAD) c | Root_MNXM10 + Root_MNXM176 + Root_MNXM1 => Root_MNXM202 + Root_MNXM8 | cytosol | - | Root_GN7V-58428 or Root_GN7V-45650 or Root_GN7V-63423 or Root_GN7V-44520 or Root_GN7V-62194 or Root_GN7V-62049 or Root_GN7V-43963 or Root_GN7V-43845 or Root_GN7V-55833 or Root_GN7V-61933 or Root_GN7V-42805 or Root_GN7V-41653 or Root_GN7V-47605 or Root_GN7V-53288 or Root_GN7V-64914 or Root_GN7V-64985 or Root_GN7V-65231 or Root_GN7V-65255 or Root_GN7V-65277 or Root_GN7V-65322 or Root_GN7V-65435 or Root_GN7V-65471 or Root_GN7V-66053 or Root_GN7V-66880 | -
Root R ALLYSINE-DEHYDROG-RXN c | Root_MNXM2 + Root_MNXM89905 + Root_MNXM8 => Root_MNXM10 + 2 Root_MNXM1 + Root_MNXM268 | cytosol | - | - | -
Root R 2-DEHYDROPANTOATE-REDUCT-RXN c | Root_MNXM1 + Root_MNXM6 + Root_MNXM959 => Root_MNXM593 + Root_MNXM5 | cytosol | - | - | -
Root R PANTOATE-BETA-ALANINE-LIG-RXN c | Root_MNXM144 + Root_MNXM3 + Root_MNXM593 => Root_MNXM11 + Root_MNXM14 + Root_MNXM1 + Root_MNXM364 | cytosol | - | Root_GN7V-42423 or Root_GN7V-49893 | -
Root R RXN-12019 c | Root_MNXM105630 + Root_MNXM148 + Root_MNXM14 + 2 Root_MNXM1 => Root_MNXM287 + Root_MNXM96993 | cytosol | - | Root_GN7V-57753 or Root_GN7V-57103 or Root_GN7V-53124 | -
Root R ADENYLYLSULFATASE-RXN c | Root_MNXM287 + Root_MNXM2 => Root_MNXM14 + 2 Root_MNXM1 + Root_MNXM58 | cytosol | - | Root_GN7V-45291 or Root_GN7V-55529 or Root_GN7V-53442 or Root_GN7V-57683 or Root_GN7V-40966 or Root_GN7V-65003 or Root_GN7V-65943 or Root_GN7V-66061 or Root_GN7V-66113 or Root_GN7V-66553 or Root_GN7V-66750 | -
Root R 2.7.7.1-RXN c | Root_MNXM1 + Root_MNXM355 + Root_MNXM3 => Root_MNXM11 + Root_MNXM8 | cytosol | - | Root_GN7V-67005 or Root_GN7V-41394 or Root_GN7V-46041 or Root_GN7V-51385 or Root_GN7V-56116 | -
Root R AMINOBUTDEHYDROG-RXN c | Root_MNXM2 + Root_MNXM422 + Root_MNXM8 => Root_MNXM10 + Root_MNXM192 + 2 Root_MNXM1 | cytosol | - | Root_GN7V-64493 or Root_GN7V-50376 or Root_GN7V-48797 | -
Root R 2.7.7.13-RXN c | Root_MNXM1 + Root_MNXM51 + Root_MNXM721 => Root_MNXM11 + Root_MNXM82 | cytosol | - | Root_GN7V-42597 or Root_GN7V-46438 or Root_GN7V-47333 or Root_GN7V-51872 or Root_GN7V-54288 or Root_GN7V-60421 or Root_GN7V-60462 or Root_GN7V-63757 or Root_GN7V-64368 | -
Root R GDPMANDEHYDRA-RXN c | Root_MNXM82 => Root_MNXM2 + Root_MNXM516 | cytosol | - | Root_GN7V-42885 or Root_GN7V-49966 | -
Root R 2PGADEHYDRAT-RXN c | Root_MNXM275 <=> Root_MNXM2 + Root_MNXM73 | cytosol | - | Root_GN7V-67025 or Root_GN7V-44854 or Root_GN7V-46590 or Root_GN7V-47221 or Root_GN7V-49356 or Root_GN7V-49637 or Root_GN7V-50400 or Root_GN7V-51954 or Root_GN7V-52425 or Root_GN7V-54890 or Root_GN7V-55581 or Root_GN7V-62851 or Root_GN7V-64362 | -
Root R 3-CH3-2-OXOBUTANOATE-OH-CH3-XFER-RXN c | Root_MNXM183 + Root_MNXM238 + Root_MNXM2 => Root_MNXM79 + Root_MNXM959 | cytosol | - | Root_GN7V-53644 or Root_GN7V-55909 or Root_GN7V-56312 | -
Root R 3.1.3.74-RXN c | Root_MNXM161 + Root_MNXM2 => Root_MNXM311 + Root_MNXM9 | cytosol | - | Root_GN7V-64664 or Root_GN7V-64792 or Root_GN7V-64830 or Root_GN7V-64856 or Root_GN7V-65036 or Root_GN7V-65099 or Root_GN7V-65276 or Root_GN7V-65544 or Root_GN7V-65714 or Root_GN7V-65716 or Root_GN7V-66131 or Root_GN7V-66426 or Root_GN7V-66597 or Root_GN7V-66619 or Root_GN7V-66730 or Root_GN7V-67069 or Root_GN7V-67131 or Root_GN7V-67228 or Root_GN7V-67273 | -
Root R PYRIDOXINE-4-DEHYDROGENASE-RXN c | Root_MNXM419 + Root_MNXM5 <=> Root_MNXM1 + Root_MNXM311 + Root_MNXM6 | cytosol | - | Root_GN7V-47770 or Root_GN7V-58499 or Root_GN7V-65942 | -
Root R ALANINE--TRNA-LIGASE-RXN c | Root_MNXM1 + Root_MNXM32 + Root_MNXM3 + Root_MNXM89576 => Root_MNXM11 + Root_MNXM14 + Root_MNXM162942 | cytosol | - | Root_GN7V-65542 or Root_GN7V-67035 or Root_GN7V-47511 or Root_GN7V-52801 or Root_GN7V-56866 or Root_GN7V-64169 | -
Root R ARGDECARBOX-RXN c | Root_MNXM1 + Root_MNXM70 => Root_MNXM13 + Root_MNXM328 | cytosol | - | Root_GN7V-43021 or Root_GN7V-52890 or Root_GN7V-57005 | -
Root R ISOCITDEH-RXN c | Root_MNXM162 + Root_MNXM5 <=> Root_MNXM13 + Root_MNXM20 + Root_MNXM6 | cytosol | - | Root_GN7V-41191 or Root_GN7V-41964 or Root_GN7V-49349 or Root_GN7V-50896 or Root_GN7V-54368 or Root_GN7V-59138 | -
Root R RXN0-5224 c | Root_MNXM1 + Root_MNXM60 <=> Root_MNXM13 + Root_MNXM2 | cytosol | - | - | -
Root R ALLANTOATE-DEIMINASE-RXN c | 2 Root_MNXM1 + Root_MNXM2 + Root_MNXM584 <=> Root_MNXM13 + Root_MNXM15 + Root_MNXM97019 | cytosol | - | - | -
TRS_AMMONIUM | 0.25 Leave_MNXM3 + Root_MNXM15 + 0.25 Root_MNXM3 => Leave_MNXM15 + 0.25 Leave_MNXM1 + 0.25 Leave_MNXM7 + 0.25 Leave_MNXM9 + 0.25 Root_MNXM1 + 0.25 Root_MNXM7 + 0.25 Root_MNXM9 | cytosol | - | - | -
Root R ARGININE--TRNA-LIGASE-RXN c | Root_MNXM1 + Root_MNXM3 + Root_MNXM70 + Root_MNXM90751 => Root_MNXM11 + Root_MNXM14 + Root_MNXM162827 | cytosol | - | Root_GN7V-44795 or Root_GN7V-44963 or Root_GN7V-54401 or Root_GN7V-59835 or Root_GN7V-60250 | -
Root R ASPARAGINE--TRNA-LIGASE-RXN c | Root_MNXM147 + Root_MNXM1 + Root_MNXM3 + Root_MNXM90665 => Root_MNXM11 + Root_MNXM14 + Root_MNXM163775 | cytosol | - | Root_GN7V-44784 or Root_GN7V-46430 or Root_GN7V-50064 or Root_GN7V-50844 or Root_GN7V-53892 or Root_GN7V-56730 or Root_GN7V-60809 | -
Root R ASPARTATE--TRNA-LIGASE-RXN c | Root_MNXM1 + Root_MNXM3 + Root_MNXM42 + Root_MNXM90752 => Root_MNXM11 + Root_MNXM14 + Root_MNXM167414 | cytosol | - | Root_GN7V-41292 or Root_GN7V-41484 or Root_GN7V-45004 or Root_GN7V-53358 | -
Root R CYSTEINE--TRNA-LIGASE-RXN c | Root_MNXM162355 + Root_MNXM1 + Root_MNXM3 + Root_MNXM55 => Root_MNXM11 + Root_MNXM14 + Root_MNXM90012 | cytosol | - | Root_GN7V-43326 or Root_GN7V-44131 or Root_GN7V-44973 or Root_GN7V-52360 or Root_GN7V-55541 | -
Root R CYTIDEAM2-RXN c | Root_MNXM1 + Root_MNXM2 + Root_MNXM338 => Root_MNXM15 + Root_MNXM288 | cytosol | - | Root_GN7V-43648 or Root_GN7V-53945 or Root_GN7V-59444 or Root_GN7V-61024 | -
Root R ASNSYNA-RXN c | Root_MNXM15 + Root_MNXM3 + Root_MNXM42 => Root_MNXM11 + Root_MNXM147 + Root_MNXM14 + Root_MNXM1 | cytosol | - | Root_GN7V-64627 or Root_GN7V-65032 or Root_GN7V-45656 or Root_GN7V-47939 or Root_GN7V-52289 or Root_GN7V-53237 or Root_GN7V-56809 or Root_GN7V-60301 or Root_GN7V-62859 | -
Root R ASPARAGHYD-RXN c | Root_MNXM147 + Root_MNXM2 => Root_MNXM15 + Root_MNXM42 | cytosol | - | Root_GN7V-45075 or Root_GN7V-50587 or Root_GN7V-49592 or Root_GN7V-55296 or Root_GN7V-42716 or Root_GN7V-53100 or Root_GN7V-62762 | -
Root R GLUTAMATE-DEHYDROGENASE-NADP+-RXN c | Root_MNXM2 + Root_MNXM5 + Root_MNXM89557 <=> Root_MNXM15 + Root_MNXM1 + Root_MNXM20 + Root_MNXM6 | cytosol | - | Root_GN7V-43745 or Root_GN7V-45912 or Root_GN7V-50276 or Root_GN7V-53809 or Root_GN7V-63547 or Root_GN7V-63988 | -
Root R GLUTAMINESYN-RXN c | Root_MNXM15 + Root_MNXM3 + Root_MNXM89557 => Root_MNXM1 + Root_MNXM37 + Root_MNXM7 + Root_MNXM9 | cytosol | - | Root_GN7V-47920 or Root_GN7V-50185 or Root_GN7V-50283 or Root_GN7V-53236 or Root_GN7V-55666 or Root_GN7V-56667 or Root_GN7V-56833 or Root_GN7V-56947 or Root_GN7V-57534 or Root_GN7V-60144 or Root_GN7V-61211 or Root_GN7V-61885 or Root_GN7V-63540 or Root_GN7V-63589 | -
Root R FADSYN-RXN c | Root_MNXM119 + Root_MNXM1 + Root_MNXM3 => Root_MNXM11 + Root_MNXM33 | cytosol | - | Root_GN7V-49475 or Root_GN7V-59117 or Root_GN7V-61020 or Root_GN7V-62896 | -
Root R GLURS-RXN c | Root_MNXM1 + Root_MNXM3 + Root_MNXM89557 + Root_MNXM90886 => Root_MNXM11 + Root_MNXM14 + Root_MNXM164670 | cytosol | - | Root_GN7V-66667 or Root_GN7V-40866 or Root_GN7V-41380 or Root_GN7V-50443 or Root_GN7V-52622 or Root_GN7V-61448 | -
Root R GLUTATHIONE-REDUCT-NADPH-RXN c | Root_MNXM151 + Root_MNXM1 + Root_MNXM6 => 2 Root_MNXM57 + Root_MNXM5 | cytosol | - | Root_GN7V-65802 or Root_GN7V-67290 or Root_GN7V-43768 or Root_GN7V-49552 or Root_GN7V-51135 or Root_GN7V-58185 or Root_GN7V-60196 | -
Root R GLU6PDEHYDROG-RXN c | Root_MNXM508 + Root_MNXM5 => Root_MNXM1 + Root_MNXM429 + Root_MNXM6 | cytosol | - | Root_GN7V-45131 or Root_GN7V-46335 or Root_GN7V-47220 or Root_GN7V-49684 or Root_GN7V-53637 or Root_GN7V-55001 or Root_GN7V-57152 or Root_GN7V-60757 or Root_GN7V-61008 or Root_GN7V-63790 | -
Root R GLUTDECARBOX-RXN c | Root_MNXM1 + Root_MNXM89557 => Root_MNXM13 + Root_MNXM192 | cytosol | - | Root_GN7V-47392 or Root_GN7V-49994 or Root_GN7V-51444 or Root_GN7V-55649 or Root_GN7V-57198 or Root_GN7V-57590 or Root_GN7V-59891 or Root_GN7V-60531 or Root_GN7V-62013 or Root_GN7V-63409 | -
Root R GLYC3PDEHYDROGBIOSYN-RXN c | Root_MNXM1 + Root_MNXM6 + Root_MNXM77 => Root_MNXM5 + Root_MNXM66 | cytosol | - | - | -
Root R MALIC-NADP-RXN c | Root_MNXM5 + Root_MNXM98 => Root_MNXM13 + Root_MNXM23 + Root_MNXM6 | cytosol | - | Root_GN7V-66052 or Root_GN7V-42245 or Root_GN7V-44256 or Root_GN7V-51054 or Root_GN7V-52713 or Root_GN7V-53121 or Root_GN7V-54579 or Root_GN7V-54855 or Root_GN7V-56733 or Root_GN7V-57208 or Root_GN7V-57420 or Root_GN7V-58296 or Root_GN7V-62030 or Root_GN7V-63610 | -
Root R ALANINE-AMINOTRANSFERASE-RXN c | Root_MNXM20 + Root_MNXM32 <=> Root_MNXM23 + Root_MNXM89557 | cytosol | - | Root_GN7V-46060 or Root_GN7V-51425 or Root_GN7V-59124 or Root_GN7V-53081 or Root_GN7V-64082 or Root_GN7V-42853 | -
Root R RXN-6161 c | Root_MNXM1 + Root_MNXM23 => Root_MNXM13 + Root_MNXM75 | cytosol | - | - | -
Root R RXN0-3962 c | Root_MNXM2 + Root_MNXM5 + Root_MNXM75 => 2 Root_MNXM1 + Root_MNXM26 + Root_MNXM6 | cytosol | - | - | -
Root R GLYCEROL-KIN-RXN c | Root_MNXM3 + Root_MNXM89612 <=> Root_MNXM1 + Root_MNXM66 + Root_MNXM7 | cytosol | - | Root_GN7V-66276 or Root_GN7V-41334 or Root_GN7V-47360 or Root_GN7V-63786 | -
Root R GLYCINE--TRNA-LIGASE-RXN c | Root_MNXM1 + Root_MNXM29 + Root_MNXM3 + Root_MNXM90340 => Root_MNXM11 + Root_MNXM14 + Root_MNXM162943 | cytosol | - | Root_GN7V-50397 or Root_GN7V-50708 or Root_GN7V-51187 or Root_GN7V-58389 or Root_GN7V-62933 | -
Root R HISTIDINE--TRNA-LIGASE-RXN c | Root_MNXM134 + Root_MNXM1 + Root_MNXM3 + Root_MNXM90878 => Root_MNXM11 + Root_MNXM14 + Root_MNXM167415 | cytosol | - | Root_GN7V-66765 or Root_GN7V-43783 or Root_GN7V-44759 or Root_GN7V-53710 or Root_GN7V-60252 | -
Root R ISOLEUCINE--TRNA-LIGASE-RXN c | Root_MNXM1 + Root_MNXM231 + Root_MNXM3 + Root_MNXM90879 => Root_MNXM11 + Root_MNXM14 + Root_MNXM16648 | cytosol | - | Root_GN7V-48913 or Root_GN7V-49916 or Root_GN7V-58753 | -
Root R LEUCINE--TRNA-LIGASE-RXN c | Root_MNXM140 + Root_MNXM1 + Root_MNXM3 + Root_MNXM90880 => Root_MNXM11 + Root_MNXM14 + Root_MNXM8390 | cytosol | - | Root_GN7V-41877 or Root_GN7V-42788 or Root_GN7V-50485 or Root_GN7V-62679 | -
Root R LYSINE--TRNA-LIGASE-RXN c | Root_MNXM1 + Root_MNXM3 + Root_MNXM78 + Root_MNXM90881 => Root_MNXM11 + Root_MNXM14 + Root_MNXM164671 | cytosol | - | Root_GN7V-65711 or Root_GN7V-42798 or Root_GN7V-48695 or Root_GN7V-49581 or Root_GN7V-52649 or Root_GN7V-54343 or Root_GN7V-57604 | -
Root R MANNOSE-6-PHOSPHATE-6-REDUCTASE-RXN c | Root_MNXM1 + Root_MNXM6 + Root_MNXM90447 => Root_MNXM5 + Root_MNXM90126 | cytosol | - | Root_GN7V-40862 | -
Root R METHYLENETHFDEHYDROG-NADP-RXN c | Root_MNXM183 + Root_MNXM5 => Root_MNXM511 + Root_MNXM6 | cytosol | - | Root_GN7V-54231 or Root_GN7V-63140 or Root_GN7V-48615 or Root_GN7V-54620 or Root_GN7V-60292 or Root_GN7V-53465 or Root_GN7V-47234 or Root_GN7V-53150 | -
Root R METHENYLTHFCYCLOHYDRO-RXN c | Root_MNXM2 + Root_MNXM511 => Root_MNXM1 + Root_MNXM237 | cytosol | - | Root_GN7V-63140 or Root_GN7V-60292 or Root_GN7V-54620 or Root_GN7V-54231 or Root_GN7V-53465 or Root_GN7V-53150 or Root_GN7V-48615 or Root_GN7V-47234 or Root_GN7V-47234 or Root_GN7V-48615 or Root_GN7V-53150 or Root_GN7V-53465 or Root_GN7V-54231 or Root_GN7V-54620 or Root_GN7V-60292 or Root_GN7V-63140 | -
Root R N-CARBAMOYLPUTRESCINE-AMIDASE-RXN c | Root_MNXM1243 + 2 Root_MNXM1 + Root_MNXM2 => Root_MNXM118 + Root_MNXM13 + Root_MNXM15 | cytosol | - | Root_GN7V-55919 or Root_GN7V-60749 or Root_GN7V-63735 | -
Root R PUTRESCINE-OXIDASE-RXN c | Root_MNXM118 + Root_MNXM2 + Root_MNXM4 => Root_MNXM15 + Root_MNXM22 + Root_MNXM422 | cytosol | - | Root_GN7V-52332 or Root_GN7V-46177 or Root_GN7V-54873 | -
Root R GMP-SYN-NH3-RXN c | Root_MNXM15 + Root_MNXM298 + Root_MNXM3 => Root_MNXM113 + Root_MNXM11 + Root_MNXM14 + 2 Root_MNXM1 | cytosol | - | - | -
Root R GUANYL-KIN-RXN c | Root_MNXM113 + Root_MNXM3 => Root_MNXM30 + Root_MNXM7 | cytosol | - | Root_GN7V-66692 or Root_GN7V-40631 or Root_GN7V-50096 or Root_GN7V-50294 or Root_GN7V-50818 or Root_GN7V-56129 or Root_GN7V-56831 | -
Root R GDPKIN-RXN c | Root_MNXM30 + Root_MNXM3 <=> Root_MNXM51 + Root_MNXM7 | cytosol | - | Root_GN7V-52215 or Root_GN7V-56959 | -
Root R 4.1.1.32-RXN c | Root_MNXM46 + Root_MNXM51 => Root_MNXM13 + Root_MNXM30 + Root_MNXM73 | cytosol | - | Root_GN7V-63099 or Root_GN7V-44934 or Root_GN7V-44890 or Root_GN7V-58263 or Root_GN7V-53393 or Root_GN7V-66714 | -
Root R GDPREDUCT-RXN c | Root_MNXM30 + Root_MNXM96993 => Root_MNXM148 + Root_MNXM2 + Root_MNXM436 | cytosol | - | - | -
Root R RXN-9944 c | Root_MNXM148 + 2 Root_MNXM169 + 2 Root_MNXM1 => 2 Root_MNXM178 + Root_MNXM96993 | cytosol | - | Root_GN7V-66867 or Root_GN7V-67232 or Root_GN7V-52955 or Root_GN7V-60871 | -
Root R RXN-12878 c | 2 Root_MNXM178 + Root_MNXM2 + Root_MNXM89557 => Root_MNXM15 + 2 Root_MNXM169 + 2 Root_MNXM1 + Root_MNXM20 | cytosol | - | Root_GN7V-61857 or Root_GN7V-43205 | -
Root R RXN-14325 c | Root_MNXM121 + Root_MNXM15 + Root_MNXM3 => 2 Root_MNXM1 + Root_MNXM63 + Root_MNXM7 + Root_MNXM9 | cytosol | - | - | -
Root R ORNDECARBOX-RXN c | Root_MNXM1 + Root_MNXM89689 => Root_MNXM118 + Root_MNXM13 | cytosol | - | Root_GN7V-54723 or Root_GN7V-64072 | -
Root R SPERMIDINESYN-RXN c | Root_MNXM118 + Root_MNXM321 => Root_MNXM124 + Root_MNXM150 + Root_MNXM1 | cytosol | - | Root_GN7V-65308 or Root_GN7V-65683 or Root_GN7V-41413 or Root_GN7V-42307 or Root_GN7V-42559 or Root_GN7V-44195 or Root_GN7V-48090 or Root_GN7V-48134 or Root_GN7V-49302 or Root_GN7V-51363 or Root_GN7V-52730 or Root_GN7V-53492 or Root_GN7V-56283 or Root_GN7V-57492 or Root_GN7V-58551 or Root_GN7V-62656 | -
Root R RXN-12089 c | Root_MNXM124 + Root_MNXM2 + Root_MNXM4 => Root_MNXM118 + Root_MNXM22 + Root_MNXM493 | cytosol | - | Root_GN7V-57491 or Root_GN7V-57836 or Root_GN7V-59157 or Root_GN7V-56338 or Root_GN7V-44932 or Root_GN7V-43756 or Root_GN7V-49764 or Root_GN7V-60976 or Root_GN7V-60836 or Root_GN7V-47911 or Root_GN7V-53484 or Root_GN7V-41254 or Root_GN7V-53025 or Root_GN7V-40510 or Root_GN7V-58466 or Root_GN7V-46016 or Root_GN7V-62231 or Root_GN7V-59659 or Root_GN7V-48571 or Root_GN7V-60367 or Root_GN7V-59372 or Root_GN7V-64417 | -
Root R RXN-12332 c | Root_MNXM2 + Root_MNXM493 + Root_MNXM8 => Root_MNXM10 + Root_MNXM144 + 2 Root_MNXM1 | cytosol | - | Root_GN7V-50376 or Root_GN7V-48797 | -
Root R P-PANTOCYSDECARB-RXN c | Root_MNXM1 + Root_MNXM483 => Root_MNXM13 + Root_MNXM373 | cytosol | - | Root_GN7V-49661 or Root_GN7V-49902 or Root_GN7V-51495 or Root_GN7V-52287 or Root_GN7V-53775 or Root_GN7V-54281 or Root_GN7V-57339 or Root_GN7V-58019 or Root_GN7V-63122 | -
Root R PANTEPADENYLYLTRAN-RXN c | Root_MNXM1 + Root_MNXM373 + Root_MNXM3 => Root_MNXM11 + Root_MNXM481 | cytosol | - | Root_GN7V-40612 or Root_GN7V-48889 | -
Root R DEPHOSPHOCOAKIN-RXN c | Root_MNXM3 + Root_MNXM481 => Root_MNXM12 + Root_MNXM1 + Root_MNXM7 | cytosol | - | Root_GN7V-64202 or Root_GN7V-46465 or Root_GN7V-59842 | -
Root R 6.2.1.34-RXN c | Root_MNXM12 + Root_MNXM3 + Root_MNXM573 => Root_MNXM11 + Root_MNXM14 + Root_MNXM406 | cytosol | - | Root_GN7V-64294 or Root_GN7V-64041 or Root_GN7V-55874 or Root_GN7V-56289 or Root_GN7V-44532 or Root_GN7V-62463 or Root_GN7V-42736 or Root_GN7V-47330 | -
Root R RXN-1106 c | Root_MNXM1 + Root_MNXM406 + Root_MNXM6 => Root_MNXM12 + Root_MNXM5 + Root_MNXM858 | cytosol | - | Root_GN7V-64188 | -
Root R ACETYL-COA-ACETYLTRANSFER-RXN c | 2 Root_MNXM21 <=> Root_MNXM12 + Root_MNXM133 | cytosol | - | Root_GN7V-51440 or Root_GN7V-48250 or Root_GN7V-47291 or Root_GN7V-40728 | -
Root R ATP-CITRATE-PRO-S--LYASE-RXN c | Root_MNXM12 + Root_MNXM131 + Root_MNXM3 => Root_MNXM21 + Root_MNXM46 + Root_MNXM7 + Root_MNXM9 | cytosol | - | Root_GN7V-40936 or Root_GN7V-45274 or Root_GN7V-48631 or Root_GN7V-53058 or Root_GN7V-53768 or Root_GN7V-57385 or Root_GN7V-58292 or Root_GN7V-59896 or Root_GN7V-60578 or Root_GN7V-62431 or Root_GN7V-63846 | -
Root R HYDROXYMETHYLGLUTARYL-COA-SYNTHASE-RXN c | Root_MNXM133 + Root_MNXM21 + Root_MNXM2 => Root_MNXM12 + Root_MNXM197 + Root_MNXM1 | cytosol | - | Root_GN7V-65369 or Root_GN7V-40939 or Root_GN7V-46547 or Root_GN7V-52676 or Root_GN7V-54948 or Root_GN7V-55225 or Root_GN7V-55817 | -
Root R RXN-12359 c | Root_MNXM12 + Root_MNXM3 + Root_MNXM477 => Root_MNXM11 + Root_MNXM14 + Root_MNXM40 | cytosol | - | - | -
Root R RXN-4703 c | Root_MNXM2641 + Root_MNXM40 => Root_MNXM12 + Root_MNXM3550 | cytosol | - | Root_GN7V-64511 or Root_GN7V-52132 or Root_GN7V-45443 or Root_GN7V-57374 or Root_GN7V-50962 or Root_GN7V-50766 or Root_GN7V-62573 or Root_GN7V-56563 or Root_GN7V-50484 or Root_GN7V-55367 or Root_GN7V-42965 or Root_GN7V-41986 or Root_GN7V-60524 or Root_GN7V-59261 | -
Root R RXN-2621 c | Root_MNXM12 + Root_MNXM4499 => Root_MNXM443 + Root_MNXM602 | cytosol | - | Root_GN7V-50252 or Root_GN7V-49506 or Root_GN7V-42143 or Root_GN7V-65689 or Root_GN7V-67106 | -
Root R 2.3.1.133-RXN c | Root_MNXM264 + Root_MNXM602 => Root_MNXM12 + Root_MNXM2787 | cytosol | - | Root_GN7V-58092 or Root_GN7V-57698 or Root_GN7V-55372 or Root_GN7V-50370 or Root_GN7V-43990 or Root_GN7V-64351 or Root_GN7V-61876 or Root_GN7V-49808 or Root_GN7V-56075 or Root_GN7V-55278 or Root_GN7V-60590 or Root_GN7V-42848 or Root_GN7V-44519 or Root_GN7V-53575 or Root_GN7V-41728 or Root_GN7V-41140 or Root_GN7V-52180 or Root_GN7V-63044 or Root_GN7V-44942 or Root_GN7V-56656 or Root_GN7V-52217 or Root_GN7V-44461 or Root_GN7V-56294 or Root_GN7V-43907 or Root_GN7V-55858 or Root_GN7V-49708 or Root_GN7V-43366 or Root_GN7V-42892 or Root_GN7V-54892 or Root_GN7V-63725 or Root_GN7V-41725 or Root_GN7V-47742 or Root_GN7V-59236 or Root_GN7V-61678 or Root_GN7V-40812 or Root_GN7V-40809 or Root_GN7V-52789 or Root_GN7V-52687 or Root_GN7V-52645 or Root_GN7V-64695 or Root_GN7V-65136 or Root_GN7V-65910 | -
Root R RXN-9623 c | Root_MNXM108 + Root_MNXM12 + Root_MNXM3 => Root_MNXM11 + Root_MNXM14 + Root_MNXM88 | cytosol | - | Root_GN7V-51331 or Root_GN7V-48028 or Root_GN7V-52688 or Root_GN7V-58343 or Root_GN7V-57995 or Root_GN7V-45792 or Root_GN7V-61015 or Root_GN7V-61007 or Root_GN7V-63308 or Root_GN7V-45248 or Root_GN7V-40555 or Root_GN7V-62471 or Root_GN7V-57004 or Root_GN7V-61622 or Root_GN7V-43315 or Root_GN7V-61192 or Root_GN7V-48963 or Root_GN7V-54956 or Root_GN7V-60843 or Root_GN7V-47917 or Root_GN7V-46633 or Root_GN7V-44901 or Root_GN7V-61534 or Root_GN7V-64806 | -
Root R PALMITOYL-COA-HYDROLASE-RXN c | Root_MNXM2 + Root_MNXM88 => Root_MNXM108 + Root_MNXM12 + Root_MNXM1 | cytosol | - | Root_GN7V-48260 or Root_GN7V-41313 or Root_GN7V-57436 or Root_GN7V-50073 or Root_GN7V-42376 or Root_GN7V-43006 or Root_GN7V-57552 or Root_GN7V-52860 or Root_GN7V-49212 or Root_GN7V-41437 or Root_GN7V-64961 or Root_GN7V-65754 or Root_GN7V-66073 or Root_GN7V-67245 | -
Root R RXN-9673 c | Root_MNXM12 + Root_MNXM293 + Root_MNXM3 => Root_MNXM11 + Root_MNXM14 + Root_MNXM638 | cytosol | - | Root_GN7V-51331 or Root_GN7V-48028 or Root_GN7V-52688 or Root_GN7V-58343 or Root_GN7V-57995 or Root_GN7V-45792 or Root_GN7V-61015 or Root_GN7V-61007 or Root_GN7V-63308 or Root_GN7V-45248 or Root_GN7V-40555 or Root_GN7V-62471 or Root_GN7V-57004 or Root_GN7V-61622 or Root_GN7V-43315 or Root_GN7V-61192 or Root_GN7V-48963 or Root_GN7V-54956 or Root_GN7V-54676 or Root_GN7V-60843 or Root_GN7V-47917 or Root_GN7V-52733 or Root_GN7V-46633 or Root_GN7V-44901 or Root_GN7V-61534 or Root_GN7V-40702 or Root_GN7V-64806 | -
Root R LINOLEOYL-RXN c | Root_MNXM2 + Root_MNXM638 => Root_MNXM12 + Root_MNXM1 + Root_MNXM293 | cytosol | - | Root_GN7V-55786 or Root_GN7V-44109 | -
Root R PEPDEPHOS-RXN c | Root_MNXM1 + Root_MNXM73 + Root_MNXM7 => Root_MNXM23 + Root_MNXM3 | cytosol | - | Root_GN7V-61371 or Root_GN7V-45782 or Root_GN7V-57101 or Root_GN7V-60279 or Root_GN7V-62821 or Root_GN7V-56812 or Root_GN7V-44387 or Root_GN7V-55915 or Root_GN7V-61721 or Root_GN7V-49766 or Root_GN7V-59270 or Root_GN7V-43480 or Root_GN7V-49119 or Root_GN7V-61073 or Root_GN7V-53913 or Root_GN7V-48333 or Root_GN7V-42312 or Root_GN7V-60240 or Root_GN7V-54240 or Root_GN7V-53932 or Root_GN7V-44234 or Root_GN7V-47703 or Root_GN7V-59698 or Root_GN7V-47290 or Root_GN7V-62456 or Root_GN7V-41536 or Root_GN7V-53109 or Root_GN7V-52693 or Root_GN7V-46462 or Root_GN7V-66392 or Root_GN7V-66640 | -
Root R RXN3O-4157 c | Root_MNXM23 + Root_MNXM76 <=> Root_MNXM153 + Root_MNXM32 | cytosol | - | Root_GN7V-64082 or Root_GN7V-42853 | -